One subsystem of blankName (saracardoso/Metabolic_Models), a genome-scale metabolic model of Homo sapiens: 14 reactions and 4 genes.

- biocytin + H2O => biotin + lysine in the nucleus. MAR07662 (EC 3.5.1.12), encoded by BTD. Closed in the default model.
- biocytin + H2O => biotin + lysine in the extracellular. MAR07663 (EC 3.5.1.12), encoded by BTD. Closed in the default model.
- biocytin + H2O => biotin + lysine in the cytosol. MAR07661 (EC 3.5.1.12), encoded by BTD. Closed in the default model.
- ATP + biotin + H+ => biotinyl-5-AMP + PPi in the cytosol. MAR07668 (EC 6.3.4.9, 6.3.4.10, 6.3.4.11, 6.3.4.15), encoded by HLCS. Closed in the default model.
- apoC-lys + biotinyl-5-AMP => AMP + apoC-lys_btn + H+ in the cytosol. MAR07670 (EC 6.3.4.9, 6.3.4.10, 6.3.4.11, 6.3.4.15), encoded by HLCS. Closed in the default model.
- apoC-lys_btn + H2O => MAM00185c + biocytin in the cytosol. MAR07671 (EC 3.4.-.-), no gene assigned. Closed in the default model.
- MAM00185c + lysine => apoC-lys + H+ + H2O in the cytosol. MAR07669, no gene assigned. Closed in the default model.
- apoC-lys_btn + ATP + HCO3- => ADP + carboxybiotin-carboxyl-carrier + H+ + Pi in the cytosol. MAR07672 (EC 6.3.4.14), encoded by ACACB or ACACA. Closed in the default model.
- acetyl-CoA + carboxybiotin-carboxyl-carrier => apoC-lys_btn + malonyl-CoA in the cytosol. MAR07673 (EC 6.4.1.2), encoded by ACACB or ACACA. Closed in the default model.
- lysine + MAM00185m => H+ + H2O + apoC-lys in the mitochondria. Apocarboxylase Formation, Mitochondrial, no gene assigned. Closed in the default model.
- apoC-lys + biotinyl-5-AMP => AMP + H+ + apoC-lys_btn in the mitochondria. Holocarboxylase Synthestase (Biotin Protein Ligase), Mitochondrial (EC 3.5.1.12), encoded by HLCS. Closed in the default model.
- H2O + apoC-lys_btn => MAM00185m + biocytin in the mitochondria. Proteolysis of ApoC-Lys-Biotin, Mitochondrial, no gene assigned. Closed in the default model.
- H2O + biocytin => lysine + biotin in the mitochondria. Biotinidase (Biotin), Mitochondrial (EC 3.5.1.12), encoded by BTD. PMID 12459313, 15059618. Closed in the default model.
- ATP + H+ + biotin => PPi + biotinyl-5-AMP in the mitochondria. Biotin-[Acetyl Coenzyme A-Carboxylase] Ligase, Mitochondrial (EC 6.3.4.15), encoded by HLCS. PMID 12459313, 7842009. Closed in the default model.

Genes: BTD, HLCS, ACACB, ACACA

Subsystem: Biotin metabolism